Butanoate metabolism - Halomonas sp. A3H3
KEGG pathway haah00650
Organism: Halomonas sp. A3H3 (Prokaryotes > Bacteria > other Gammaproteobacteria > Halomonas)
Derived from the reference map by orthology, which does not show that the pathway is active here.
Only part of this genome's gene assignments is listed here.
Class: Metabolism > Carbohydrate metabolism

## Ketone body biosynthesis, acetyl-CoA => acetoacetate/3-hydroxybutyrate/acetone (module M00088, partly present)
1) Acetyl-CoA <=> Acetoacetyl-CoA. 2 Acetyl-CoA <=> CoA + Acetoacetyl-CoA (R00238, EC 2.3.1.9). Catalysed by acetyl-CoA C-acetyltransferase: yqeF (HALA3H3_310013), yqeF (HALA3H3_790142), paaE (HALA3H3_800013), HALA3H3_890098, yqeF (HALA3H3_p20045).
2) Acetoacetyl-CoA + Acetyl-CoA => (S)-3-Hydroxy-3-methylglutaryl-CoA. Reaction R01978.
3) (S)-3-Hydroxy-3-methylglutaryl-CoA => Acetoacetate + Acetyl-CoA. (S)-3-Hydroxy-3-methylglutaryl-CoA <=> Acetyl-CoA + Acetoacetate (R01360, EC 4.1.3.4). Catalysed by hydroxymethylglutaryl-CoA lyase: yngG (HALA3H3_510089), HMGCL (HALA3H3_920021).
4) Acetoacetate <=> (R)-3-Hydroxybutanoate. (R)-3-Hydroxybutanoate + NAD+ <=> Acetoacetate + NADH + H+ (R01361, EC 1.1.1.30). Catalysed by 3-hydroxybutyrate dehydrogenase: bdhA (HALA3H3_890028), hbdH (HALA3H3_890097).
5) From the product of step 3: Acetoacetate => Acetone. Reaction R01366.

## Further reactions
  4-Aminobutanoate <=> Succinate semialdehyde. 4-Aminobutanoate + 2-Oxoglutarate <=> Succinate semialdehyde + L-Glutamate (R01648, EC 2.6.1.19). Catalysed by 4-aminobutyrate aminotransferase / (S)-3-amino-2-methylpropionate transaminase / 5-aminovalerate transaminase: gabT (HALA3H3_200019), gabT (HALA3H3_490041).
  Acetoacetate <=> Acetoacetyl-CoA. Succinyl-CoA + Acetoacetate <=> Succinate + Acetoacetyl-CoA (R00410, EC 2.8.3.5). Catalysed by 3-oxoacid CoA-transferase subunit A: scoA (HALA3H3_890033); 3-oxoacid CoA-transferase subunit B: lpsJ (HALA3H3_890032).
  Succinate <=> Fumarate. Quinone + Succinate <=> Hydroquinone + Fumarate (R02164, EC 1.3.5.1). Catalysed by succinate dehydrogenase flavoprotein subunit: sdhA (HALA3H3_30111); succinate dehydrogenase iron-sulfur subunit: sdhB (HALA3H3_30110); succinate dehydrogenase cytochrome b subunit: sdhC (HALA3H3_30113); succinate dehydrogenase membrane anchor subunit: HALA3H3_30112; succinate dehydrogenase flavoprotein subunit: frdA (HALA3H3_490056); succinate dehydrogenase iron-sulfur subunit: frdB (HALA3H3_490057); succinate dehydrogenase subunit C: frdC (HALA3H3_490058); succinate dehydrogenase subunit D: frdD (HALA3H3_490059).
  (R)-Malate <=> Pyruvate. (R)-Malate + NAD+ <=> Pyruvate + CO2 + NADH + H+ (R00215, EC 1.1.1.83). Catalysed by tartrate dehydrogenase/decarboxylase / D-malate dehydrogenase: yeaU (HALA3H3_750009).
  Pyruvate => (S)-2-Acetolactate. (S)-2-Acetolactate + CO2 <=> 2 Pyruvate (R00226, EC 2.2.1.6). Catalysed by acetolactate synthase I/III small subunit: ilvH (HALA3H3_570008).
  (R)-Acetoin <=> (R,R)-Butane-2,3-diol. (R,R)-Butane-2,3-diol + NAD+ <=> (R)-Acetoin + NADH + H+ (R02946, EC 1.1.1.4). Catalysed by (R,R)-butanediol dehydrogenase / meso-butanediol dehydrogenase / diacetyl reductase: bdhA (HALA3H3_820025).
  Diacetyl => (R)-Acetoin. (R)-Acetoin + NAD+ <=> Diacetyl + NADH + H+ (R02855, EC 1.1.1.303). Catalysed by (R,R)-butanediol dehydrogenase / meso-butanediol dehydrogenase / diacetyl reductase: bdhA.
  Crotonoyl-CoA <=> (S)-3-Hydroxybutanoyl-CoA. (S)-3-Hydroxybutanoyl-CoA <=> Crotonoyl-CoA + H2O (R03026, EC 4.2.1.150, 4.2.1.17). Catalysed by short-chain-enoyl-CoA hydratase: crt (HALA3H3_30172); 3-hydroxyacyl-CoA dehydrogenase / enoyl-CoA hydratase / 3-hydroxybutyryl-CoA epimerase / enoyl-CoA isomerase: fadB (HALA3H3_800021).
  (S)-3-Hydroxybutanoyl-CoA <=> Acetoacetyl-CoA. (S)-3-Hydroxybutanoyl-CoA + NAD+ <=> Acetoacetyl-CoA + NADH + H+ (R01975, EC 1.1.1.35). Catalysed by 3-hydroxyacyl-CoA dehydrogenase / enoyl-CoA hydratase / 3-hydroxybutyryl-CoA epimerase / enoyl-CoA isomerase: fadB.
  (S)-3-Hydroxybutanoyl-CoA <=> (R)-3-Hydroxybutanoyl-CoA (R03276, EC 5.1.2.3). Catalysed by 3-hydroxyacyl-CoA dehydrogenase / enoyl-CoA hydratase / 3-hydroxybutyryl-CoA epimerase / enoyl-CoA isomerase: fadB.
  (R)-3-Hydroxybutanoyl-CoA <=> Acetoacetyl-CoA. (R)-3-Hydroxybutanoyl-CoA + NADP+ <=> Acetoacetyl-CoA + NADPH + H+ (R01977, EC 1.1.1.36). Catalysed by acetoacetyl-CoA reductase: phbB (HALA3H3_220013), phbB (HALA3H3_490074).
  Maleic acid <=> Fumarate (R01087, EC 5.2.1.1). Catalysed by maleate isomerase: maiA (HALA3H3_470118).
  2-Hydroxyglutarate <=> 2-Hydroxyglutaryl-CoA. Acetyl-CoA + 2-Hydroxyglutarate <=> Acetate + 2-Hydroxyglutaryl-CoA (R04000, EC 2.8.3.12). Catalysed by glutaconate CoA-transferase, subunit A: catI (HALA3H3_370010); glutaconate CoA-transferase, subunit B: catJ (HALA3H3_370011).
  Glutaconyl-1-CoA => Crotonoyl-CoA. Glutaconyl-1-CoA <=> Crotonoyl-CoA + CO2 (R03028, EC 1.3.8.6, 7.2.4.5). Catalysed by carboxybiotin decarboxylase: oadB (HALA3H3_180038).
  meso-2,3-Butanediol <=> (S)-Acetoin. meso-2,3-Butanediol + NAD+ <=> (S)-Acetoin + NADH + H+ (R10504, EC 1.1.1.-). Catalysed by (R,R)-butanediol dehydrogenase / meso-butanediol dehydrogenase / diacetyl reductase: bdhA.
